Glyoxylate Metabolism in an organism or community that the file does not name
Subsystem of lane821s003042_shovill (franciscozorrilla/soil_auxo), a genome-scale metabolic model of an organism or community that the file does not name. It holds 3 reactions and 2 genes.
The model file names no subsystems; reactions are grouped by the subsystem or pathway that their identifiers have in BiGG, VMH, KEGG or MetaCyc, so a group may be only a fragment of its pathway.

1. Glycerate kinase (GLYCK), EC 2.7.1.31
   ATP + (R)-Glycerate -> 3-Phospho-D-glycerate + ADP + H+  (cytosol)
   Genes: contig00001_1184

2. Glycolate dehydrogenase (NAD) (GLYCLTDx), EC 1.1.1.26, 1.1.1.29, 1.1.1.79
   Glyoxylate + H+ + NADH -> Glycolate + NAD+  (cytosol)
   Genes: contig00001_1965

3. Glycolate dehydrogenase (NADP) (GLYCLTDy), EC 1.1.1.79
   Glyoxylate + H+ + NADPH -> Glycolate + NADP+  (cytosol)
   Genes: contig00001_1965